Recon2.2_FBC_trimmed_final (PhysiCelldFBA/dfba_sbml_models): Fatty acid synthesis
Organism: an organism or community that the file does not name
30 reactions and 13 genes.
The model file names no subsystems; reactions are grouped by the subsystem or pathway that their identifiers have in BiGG, VMH, KEGG or MetaCyc, so a group may be only a fragment of its pathway.

1. RE0565, EC 2.3.1.199
   proton + malonyl-CoA(5-) + stearoyl-CoA(4-) => 3-oxoicosanoyl-CoA + carbon dioxide + coenzyme A(4-)  (cytoplasm)
   Genes: HGNC_14415 or HGNC_14416 or HGNC_15829 or HGNC_21308

2. RE0566
   3-oxoicosanoyl-CoA + proton + NADPH(4-) <=> 3-hydroxyicosanoyl-CoA + NADP(3-)  (cytoplasm)

3. RE0567
   3-hydroxyicosanoyl-CoA <=> trans-eicos-2-enoyl-CoA + water  (cytoplasm)

4. RE0568
   trans-eicos-2-enoyl-CoA + proton + NADPH(4-) <=> icosanoyl-CoA + NADP(3-)  (cytoplasm)

5. RE3227
   3-oxo-11-cis-eicosenoyl-CoA + proton + NADPH(4-) <=> 3(S)-hydroxy-11-cis-eicosenoyl-CoA + NADP(3-)  (cytoplasm)

6. RE3228
   3(S)-hydroxy-11-cis-eicosenoyl-CoA <=> trans,cis-2,11-eicosadienoyl-CoA + water  (cytoplasm)

7. RE3229
   trans,cis-2,11-eicosadienoyl-CoA + proton + NADPH(4-) <=> 11-cis-eicosenoyl-CoA + NADP(3-)  (cytoplasm)

8. RE3225
   11-cis-eicosenoyl-CoA + proton + malonyl-CoA(5-) => 3-oxo-13cis-docosenoyl-CoA + carbon dioxide + coenzyme A(4-)  (cytoplasm)
   Genes: HGNC_14415 or HGNC_14416 or HGNC_15829 or HGNC_21308

9. RE3230
   3-oxo-13cis-docosenoyl-CoA + proton + NADPH(4-) <=> 3(S)-hydroxy-13cis-docosenoyl-CoA + NADP(3-)  (cytoplasm)

10. RE3231
   3(S)-hydroxy-13cis-docosenoyl-CoA <=> trans,cis-2,13-docosadienoyl-CoA + water  (cytoplasm)

11. RE3232
   trans,cis-2,13-docosadienoyl-CoA + proton + NADPH(4-) <=> cis-13-docosenoyl-CoA + NADP(3-)  (cytoplasm)

12. RE3226
   cis-13-docosenoyl-CoA + proton + malonyl-CoA(5-) => 3-oxo-cis-15-tetracosaenoyl-CoA + carbon dioxide + coenzyme A(4-)  (cytoplasm)
   Genes: HGNC_14415 or HGNC_14416 or HGNC_15829 or HGNC_21308

13. RE3234
   3-oxo-cis-15-tetracosaenoyl-CoA + proton + NADPH(4-) <=> 3(S)-hydroxy-cis-15-tetracosaenoyl-CoA + NADP(3-)  (cytoplasm)

14. RE3235
   3(S)-hydroxy-cis-15-tetracosaenoyl-CoA <=> trans,cis-2,15-tetracosadienoyl-CoA + water  (cytoplasm)

15. RE3236
   trans,cis-2,15-tetracosadienoyl-CoA + proton + NADPH(4-) <=> NADP(3-) + (15Z)-tetracosenoyl-CoA(4-)  (cytoplasm)

16. RE3242
   3-oxo-cis-9-octadecenoyl-CoA + proton + NADPH(4-) <=> 3(S)-hydroxy-cis-9-octadecenoyl-CoA + NADP(3-)  (cytoplasm)

17. RE3243
   3(S)-hydroxy-cis-9-octadecenoyl-CoA <=> trans,cis-2,9-octadecadienoyl-CoA + water  (cytoplasm)

18. RE3244
   trans,cis-2,9-octadecadienoyl-CoA + proton + NADPH(4-) <=> NADP(3-) + oleoyl-CoA(4-)  (cytoplasm)

19. RE3224
   proton + malonyl-CoA(5-) + oleoyl-CoA(4-) => 3-oxo-11-cis-eicosenoyl-CoA + carbon dioxide + coenzyme A(4-)  (cytoplasm)
   Genes: HGNC_14415 or HGNC_14416 or HGNC_15829 or HGNC_21308

20. fatty-acid--CoA ligase (myristate, n-C14:0)
   ATP(4-) + coenzyme A(4-) + myristate => AMP(2-) + diphosphate(3-) + myristoyl-CoA(4-)  (cytoplasm)
   Genes: HGNC_3570

21. fatty-acid--CoA ligase (palmitate, n-C16:0)
   ATP(4-) + coenzyme A(4-) + palmitate => AMP(2-) + palmitoyl-CoA(4-) + diphosphate(3-)  (cytoplasm)
   Genes: HGNC_3571 or HGNC_3569 or HGNC_3570 or HGNC_3570 or HGNC_16496 or HGNC_16496

22. C181 fatty acid activation
   ATP(4-) + coenzyme A(4-) + oleate => AMP(2-) + oleoyl-CoA(4-) + diphosphate(3-)  (cytoplasm)
   Genes: HGNC_24174 or HGNC_3569 or HGNC_3570 or HGNC_3571

23. RE0578
   behenoyl-CoA(4-) + water <=> coenzyme A(4-) + behenate + proton  (cytoplasm)
   Genes: HGNC_33128 or HGNC_33159 or HGNC_932

24. RE0579
   water + tetracosanoyl-CoA(4-) <=> coenzyme A(4-) + proton + lignocerate  (cytoplasm)
   Genes: HGNC_33128 or HGNC_33159 or HGNC_932

25. RE3237
   water + (15Z)-tetracosenoyl-CoA(4-) <=> coenzyme A(4-) + proton + (15Z)-tetracosenoate  (cytoplasm)

26. RE3241
   palmitoleoyl-CoA(4-) + proton + malonyl-CoA(5-) => 3-oxo-cis-9-octadecenoyl-CoA + carbon dioxide + coenzyme A(4-)  (cytoplasm)
   Genes: HGNC_14415 or HGNC_14416 or HGNC_15829 or HGNC_21308

27. RE3241
   palmitoleoyl-CoA(4-) + proton + malonyl-CoA(5-) => 3-oxo-cis-9-octadecenoyl-CoA + carbon dioxide + coenzyme A(4-)  (endoplasmic reticulum)
   Genes: HGNC_14416 or HGNC_14418 or HGNC_15829 or HGNC_21308

28. RE3242
   3-oxo-cis-9-octadecenoyl-CoA + proton + NADPH(4-) <=> 3(S)-hydroxy-cis-9-octadecenoyl-CoA + NADP(3-)  (endoplasmic reticulum)

29. RE3243
   3(S)-hydroxy-cis-9-octadecenoyl-CoA <=> trans,cis-2,9-octadecadienoyl-CoA + water  (endoplasmic reticulum)

30. RE3244
   trans,cis-2,9-octadecadienoyl-CoA + proton + NADPH(4-) <=> NADP(3-) + oleoyl-CoA(4-)  (endoplasmic reticulum)